AGORA2 Capnocytophaga sp oral taxon 338 str F0234: Thiamine metabolism
Organism: Capnocytophaga sp oral taxon 338 str F0234
3 reactions and 2 genes.

reaction | equation | compartment | EC | gene rule | PMID
THZPSN: thiazole phosphate synthesis | ATP + L-cysteine + 1-deoxy-D-xylulose 5-phosphate + L-tyrosine -> 4-Hydroxy-benzyl alcohol + 4-Methyl-5-(2-phosphoethyl)-thiazole + L-alanine + AMP + CO2 + H2O + H+ + Diphosphate | cytosol | - | unknown genes and HMPREF9071_RS09950 and unknown gene | -
TMK: thiamine kinase | ATP + Thiamin -> ADP + H+ + Thiamin monophosphate | cytosol | 2.7.1.89 | - | -
TMPK: thiamine-phosphate kinase | ATP + Thiamin monophosphate -> ADP + Thiamine diphosphate | cytosol | 2.7.4.16 | HMPREF9071_RS06450 | -